One subsystem of edd-s34l373t13-poxB-2N (JBEI/edd), a genome-scale metabolic model of Escherichia coli str. K-12 substr. MG1655: 13 reactions and 16 genes.

1. 4-(2-Aminoethyl)-1,2-benzenediol:oxygen oxidoreductase(deaminating)(flavin-containing), EC 1.4.3.6
   Dopamine + H2O + O2 -> 3,4-Dihydroxyphenylacetaldehyde + Hydrogen peroxide + Ammonium  (periplasm)
   Genes: tynA [b1386]

2. allantoinase, EC 3.5.2.5
   Allantoin + H2O -> Allantoate + H+  (cytoplasm)
   Genes: allB [b0512]

3. Cyanate aminohydrolase, EC 4.2.1.104
   Cyanate + 3 H+ + Bicarbonate -> 2 CO2 + Ammonium  (cytoplasm)
   Genes: cynS [b0340]

4. NADH:flavorubredoxin oxidoreductase, EC 1.7.1.14
   H+ + NADH + 2 Nitric oxide -> H2O + Nitrous oxide + NAD+  (cytoplasm)
   Genes: norV [b2710] and norW [b2711]

5. Nitrate reductase (Ubiquinol-8), EC 1.7.99.4
   Ubiquinol-8 [cytoplasm] + Nitrate [periplasm] -> Ubiquinone-8 [cytoplasm] + H2O [periplasm] + Nitrite [periplasm]
   Genes: (napB [b2203] and napA [b2206]) and napC [b2202] and napG [b2205] and napH [b2204]

6. nitrite Reductase (Ubiquinole-8, periplasm)
   3 Ubiquinol-8 [cytoplasm] + 2 H+ [periplasm] + Nitrite [periplasm] -> 3 Ubiquinone-8 [cytoplasm] + 2 H2O [periplasm] + Ammonium [periplasm]
   Genes: nrfA [b4070] and nrfB [b4071] and nrfC [b4072] and nrfD [b4073]

7. nitrite Reductase (Menaquinole-8, periplasm)
   3 Menaquinol 8 [cytoplasm] + 2 H+ [periplasm] + Nitrite [periplasm] -> 3 Menaquinone 8 [cytoplasm] + 2 H2O [periplasm] + Ammonium [periplasm]
   Genes: nrfA [b4070] and nrfB [b4071] and nrfC [b4072] and nrfD [b4073]

8. Nitrate reductase (Menaquinol-8) (periplasm), EC 1.7.99.4
   Menaquinol 8 [cytoplasm] + Nitrate [periplasm] -> Menaquinone 8 [cytoplasm] + H2O [periplasm] + Nitrite [periplasm]
   Genes: (napB [b2203] and napA [b2206]) and napC [b2202]

9. nitric oxide dioxygenase, EC 1.14.12.17
   NADH + 2 Nitric oxide + 2 O2 -> H+ + NAD+ + 2 Nitrate  (cytoplasm)
   Genes: hmp [b2552]

10. nitric oxide dioxygenase, EC 1.14.12.17
   NADPH + 2 Nitric oxide + 2 O2 -> H+ + NADP+ + 2 Nitrate  (cytoplasm)
   Genes: hmp [b2552]

11. Phenethylamine oxidase, EC 1.4.3.6
   H2O + O2 + Phenethylamine -> Hydrogen peroxide + Ammonium + Phenylacetaldehyde  (periplasm)
   Genes: tynA [b1386]

12. Tyramine:oxygen oxidoreductase(deaminating)(flavin-containing) (periplasm), EC 1.4.3.6
   H2O + O2 + Tyramine -> 4-Hydroxyphenylacetaldehyde + Hydrogen peroxide + Ammonium  (periplasm)
   Genes: tynA [b1386]

13. Ureidoglycolate hydrolase, EC 3.5.3.19
   2 H+ + H2O + (-)-Ureidoglycolate -> CO2 + Glyoxylate + 2 Ammonium  (cytoplasm)
   Genes: allA [b0505]

Genes: tynA, allB, cynS, norV, norW, napB, napA, napC, napG, napH, hmp, nrfA, nrfB, nrfC, nrfD, allA

Subsystem: Nitrogen Metabolism